One subsystem of Path2Models BMID000000141746, a genome-scale metabolic model of Rickettsia prowazekii str. GvV257: 13 reactions and 9 genes.
The model assigns no subsystems; reactions are grouped by the KEGG pathway of their KEGG reaction, so a group may be only a fragment of its pathway. Arrows are two-way because the pipeline did not curate directions.

- H(+) + UDP-N-acetylmuramoyl-L-alanyl-D-glutamyl-6-carboxy-L-lysyl-D-alanyl-D-alanine + ADP + phosphate <-> UDP-N-acetylmuramoyl-L-alanyl-D-gamma-glutamyl-meso-2,6-diaminoheptanedioate(4-) + ATP + D-alanyl-D-alanine in the intracellular. UDP-N-acetylmuramoyl-L-alanyl-D-glutamyl-meso-2,6-diaminoheptanedioate:D-alanyl-D-alanine ligase(ADP-forming) (EC 6.3.2.10, 6.3.2.15), encoded by MA5_04220.
- H(+) + D-alanyl-D-alanine + ADP + phosphate <-> 2 D-alanine zwitterion + ATP in the intracellular. D-alanine:D-alanine ligase (ADP-forming) (EC 6.3.2.4), encoded by MA5_02575.
- H(+) + ADP + UDP-N-acetyl-alpha-D-muramoyl-L-alanyl-gamma-D-glutamyl-L-lysyl-D-alanyl-D-alanine + phosphate <-> ATP + D-alanyl-D-alanine + UDP-N-acetylmuramoyl-L-alanyl-D-gamma-glutamyl-L-lysine(3-) in the intracellular. UDP-N-acetylmuramoyl-L-alanyl-D-glutamyl-L-lysine:alanyl-D-alanine ligase (ADP-forming) (EC 6.3.2.10), encoded by MA5_04220.
- H(+) + UDP-N-acetylmuramoyl-L-alanyl-D-gamma-glutamyl-meso-2,6-diaminoheptanedioate(4-) + ADP + phosphate <-> ATP + meso-2,6-diaminopimelic acid dizwitterion + UDP-N-acetylmuramoyl-L-alanyl-D-glutamate(4-) in the intracellular. UDP-N-acetylmuramoyl-L-alanyl-D-glutamate:(L)-meso-2,6-diaminoheptanedioate gamma-ligase (ADP-forming) (EC 6.3.2.13), encoded by MA5_04225.
- H(+) + ADP + phosphate + UDP-N-acetylmuramoyl-L-alanyl-D-glutamate(4-) <-> UDP-N-acetylmuramoyl-L-alaninate(3-) + ATP + D-glutamate in the intracellular. UDP-N-acetylmuramoyl-L-alanine:D-glutamate ligase(ADP-forming) (EC 6.3.2.9), encoded by MA5_03350.
- H(+) + UDP-N-acetylmuramoyl-L-alaninate(3-) + ADP + phosphate <-> ATP + L-alanine zwitterion + UDP-N-acetyl-alpha-D-muramate in the intracellular. UDP-N-acetylmuramate:L-alanine ligase (ADP-forming) (EC 6.3.2.8), encoded by MA5_02565.
- H(+) + NADH(2-) + UDP-N-acetyl-3-O-(1-carboxylatovinyl)-alpha-D-glucosamine <-> UDP-N-acetyl-alpha-D-muramate + NAD(+) in the intracellular. UDP-N-acetylmuramate:NADP+ oxidoreductase (EC 1.1.1.158), encoded by MA5_02570.
- H(+) + UDP-N-acetyl-3-O-(1-carboxylatovinyl)-alpha-D-glucosamine + NADPH <-> NADP(+) + UDP-N-acetyl-alpha-D-muramate in the intracellular. UDP-N-acetylmuramate:NADP+ oxidoreductase (EC 1.1.1.158), encoded by MA5_02570.
- H(+) + undecaprenyldiphosphonato-N-acetyl-(N-acetylglucosaminyl)muramoyl-L-alanyl-gamma-D-glutamyl-L-lysyl-D-alanyl-D-alanine + UDP <-> undecaprenyldiphosphonato-N-acetylmuramoyl-L-alanyl-D-gamma-glutamyl-L-lysyl-D-alanyl-D-alanine + UDP-N-acetyl-alpha-D-glucosamine(2-) in the intracellular. UDP-N-acetyl-D-glucosamine:N-acetyl-alpha-D-muramyl(oyl-L-Ala-gamma-D-Glu-L-Lys-D-Ala-D-Ala)-diphosphoundecaprenol 4-beta-N-acetylglucosaminlytransferase (EC 2.4.1.227), encoded by MA5_03360.
- undecaprenyldiphosphonato-N-acetylmuramoyl-L-alanyl-D-gamma-glutamyl-L-lysyl-D-alanyl-D-alanine + UMP(2-) <-> UDP-N-acetyl-alpha-D-muramoyl-L-alanyl-gamma-D-glutamyl-L-lysyl-D-alanyl-D-alanine + ditrans,octacis-undecaprenyl phosphate in the intracellular. UDPMurAc(oyl-L-Ala-D-gamma-Glu-L-Lys-D-Ala-D-Ala):undecaprenyl-phosphate phospho-N-acetylmuramoyl-pentapeptide-transferase (EC 2.7.8.13), encoded by MA5_04215.
- UDP-N-acetylmuramoyl-L-alanyl-D-glutamyl-6-carboxy-L-lysyl-D-alanyl-D-alanine + ditrans,octacis-undecaprenyl phosphate <-> N-acetylmuramoyl-L-alanyl-D-glutamyl-meso-2,6-diaminopimelyl-D-alanyl-D-alanine-diphosphoundecaprenol + UMP(2-) in the intracellular. UDP-N-acetylmuramoyl-L-alanyl-gamma-D-glutamyl-meso-2,6-diaminopimeloyl-D-alanyl-D-alanine:undecaprenyl-phosphate phospho-N-acetylmuramoyl-pentapeptide-transferase (EC 2.7.8.13), encoded by MA5_04215.
- H(+) + N-acetylmuramoyl-L-alanyl-D-glutamyl-meso-2,6-diaminopimelyl-D-alanyl-D-alanine-diphosphoundecaprenyl-N-acetylglucosamine + UDP <-> N-acetylmuramoyl-L-alanyl-D-glutamyl-meso-2,6-diaminopimelyl-D-alanyl-D-alanine-diphosphoundecaprenol + UDP-N-acetyl-alpha-D-glucosamine(2-) in the intracellular. UDP-N-acetyl-D-glucosamine:undecaprenyl-diphospho-N-acetylmuramoyl-L-alanyl-gamma-D-glutamyl-meso-2,6-diaminopimeloyl-D-alanyl-D-alanine 4-beta-N-acetylglucosaminlytransferase (EC 2.4.1.227), encoded by MA5_03360.
- UDP-N-acetyl-alpha-D-glucosamine(2-) + phosphoenolpyruvate <-> UDP-N-acetyl-3-O-(1-carboxylatovinyl)-alpha-D-glucosamine + phosphate in the intracellular. Phosphoenolpyruvate:UDP-N-acetyl-D-glucosamine 1-carboxyvinyl-transferase (EC 2.5.1.7), encoded by MA5_04145.

Genes: MA5_04220, MA5_04225, MA5_02565, MA5_03350, MA5_02575, MA5_04145, MA5_02570, MA5_03360, MA5_04215

Subsystem: Peptidoglycan biosynthesis